Pentose and glucuronate interconversions in Lactobacillus acidophilus
Subsystem of Lactobacillus acidophilus strain KLDS 1.0901 (Tjmoutinho/Lactobacillus), a genome-scale metabolic model of Lactobacillus acidophilus. It holds 7 reactions and 8 genes.
The model file names no subsystems; reactions are grouped by the subsystem or pathway that their identifiers have in BiGG, VMH, KEGG or MetaCyc, so a group may be only a fragment of its pathway.

1. D-xylose aldose-ketose-isomerase (rxn01044_c), EC 5.3.1.5
   Xylose <=> D-Lyxulose  (cytosol)
   Genes: 1579__SBML_DOT1SBML_DOT__peg_._1239

2. UTP:alpha-D-glucose-1-phosphate uridylyltransferase (rxn00213_c), EC 2.7.7.9
   UTP + Glucose-1-phosphate <=> PPi + UDP-glucose  (cytosol)
   Genes: 1579__SBML_DOT1SBML_DOT__peg_._1359 or 1579__SBML_DOT1SBML_DOT__peg_._300

3. rxn05122 (rxn05122_c), EC 3.2.1.67
   H2O + Digalacturonate <=> 2 D-Galacturonate  (cytosol)
   Genes: 1579__SBML_DOT1SBML_DOT__peg_._1714

4. L-ribulose-5-phosphate 3-epimerase (rxn02321_c), EC 5.-.-.-, 5.1.3.1, 5.1.3.22
   L-ribulose-5-phosphate <=> L-Xylulose 5-phosphate  (cytosol)
   Genes: 1579__SBML_DOT1SBML_DOT__peg_._564

5. L-Arabitol:NADP+ 1-oxidoreductase (rxn01291_c), EC 1.1.1.21
   NADP + L-Lyxitol <=> NADPH + H+ + L-Arabinose  (cytosol)
   Genes: 1579__SBML_DOT1SBML_DOT__peg_._973

6. L-Arabinose aldose-ketose-isomerase (rxn01292_c), EC 5.3.1.4
   L-Arabinose <=> L-Ribulose  (cytosol)
   Genes: 1579__SBML_DOT1SBML_DOT__peg_._1247

7. L-xylulose 1-phosphate glycolaldehyde-lyase (glycerone-phosphate-forming) (rxn01308_c), EC 4.1.2.19
   L-Xylulose 1-phosphate <=> Glycerone-phosphate + Glycolaldehyde  (cytosol)
   Genes: 1579__SBML_DOT1SBML_DOT__peg_._1383